Transport, Mitochondrial in an organism or community that the file does not name
Subsystem of StreptococcusLutetiensis.mdl (vicru93/Community-scale-metabolic-modelling-in-AD), a genome-scale metabolic model of an organism or community that the file does not name. It holds 4 reactions and 2 genes.
The model file names no subsystems; reactions are grouped by the subsystem or pathway that their identifiers have in BiGG, VMH, KEGG or MetaCyc, so a group may be only a fragment of its pathway.

- Fe2+ [cytosol] ⇌ Fe2+ [extracellular space]. iron (II) transport via diffusion (extracellular to periplasm), encoded by REF_Streptococcus_lutetiensis_RAST.CDS.475 and REF_Streptococcus_lutetiensis_RAST.CDS.475_mRNA. MetaNetX MNXR99505.
- O2 [extracellular space] → O2 [cytosol]. O2 transport via diffusion, no gene assigned. MetaNetX MNXR102090.
- Ethanol [cytosol] ⇌ Ethanol [extracellular space]. ethanol transport via diffusion (extracellular to periplasm), no gene assigned. MetaNetX MNXR97980.
- CoA [extracellular space] → CoA [cytosol]. CoA transporter, no gene assigned. MetaNetX MNXR96815.